output_pathwaytools_ec042 (PaulineGHG/aucomana): genome-scale metabolic model of an organism or community that the file does not name
File output_pathwaytools_ec042.sbml in the GitHub repository PaulineGHG/aucomana.

The model has 1693 reactions, 1950 metabolites and 1299 genes. Metabolites by compartment: cytosol 1903, extracellular 47.

Subsystems (reactions, genes):
- Reactions with no subsystem: 578, 597
- oleate beta-oxidation: 31, 11
- palmitate biosynthesis II (type II fatty acid synthase): 22, 7
- tRNA charging: 21, 24
- mixed acid fermentation: 16, 39
- purine nucleobases degradation II (anaerobic): 15, 19
- mycolate biosynthesis: 15, 7
- heterolactic fermentation: 14, 24
- streptorubin B biosynthesis: 14, 5
- gluconeogenesis I: 13, 18
- Bifidobacterium shunt: 12, 18
- peptidoglycan recycling I: 12, 15
- glycolysis I (from glucose 6-phosphate): 12, 19
- Calvin-Benson-Bassham cycle: 11, 13
- glycolysis III (from glucose): 11, 16
- glycolysis II (from fructose 6-phosphate): 11, 18
- methylaspartate cycle: 11, 19
- formaldehyde assimilation III (dihydroxyacetone cycle): 10, 15
- TCA cycle I (prokaryotic): 10, 16
- tRNA processing: 10, 5
- L-histidine biosynthesis: 10, 8
- superpathway of pyrimidine deoxyribonucleotides de novo biosynthesis (E. coli): 10, 9
- Rubisco shunt: 9, 12
- methylerythritol phosphate pathway II: 9, 9
- gluconeogenesis III: 9, 16
- gluconeogenesis II (Methanobacterium thermoautotrophicum): 9, 13
- (S)-lactate fermentation to propanoate, acetate and hydrogen: 9, 24
- TCA cycle IV (2-oxoglutarate decarboxylase): 9, 15
- reductive TCA cycle I: 9, 17
- L-lysine biosynthesis I: 9, 11
- methylerythritol phosphate pathway I: 8, 8
- TCA cycle II (plants and fungi): 8, 14
- TCA cycle III (animals): 8, 17
- glycolysis IV (plant cytosol): 8, 13
- L-arginine biosynthesis II (acetyl cycle): 8, 10
- L-arginine biosynthesis III (via N-acetyl-L-citrulline): 8, 9
- partial TCA cycle (obligate autotrophs): 8, 13
- TCA cycle V (2-oxoglutarate synthase): 8, 14
- UDP-N-acetylmuramoyl-pentapeptide biosynthesis I (meso-diaminopimelate containing): 8, 9
- enterobactin biosynthesis: 8, 3
- folate transformations I: 7, 7
- formaldehyde assimilation II (assimilatory RuMP Cycle): 7, 10
- formaldehyde assimilation I (serine pathway): 7, 10
- glycolysis V (Pyrococcus): 7, 10
- superpathway of glucose and xylose degradation: 7, 12
- Entner-Doudoroff pathway I: 7, 11
- ethylene biosynthesis V (engineered): 7, 9
- UDP-N-acetylmuramoyl-pentapeptide biosynthesis II (lysine-containing): 7, 8
- L-isoleucine biosynthesis I (from threonine): 7, 13
- 3-hydroxypropanoate/4-hydroxybutanate cycle: 7, 12
- reductive TCA cycle II: 7, 15
- TCA cycle VII (acetate-producers): 7, 12
- TCA cycle VI (Helicobacter): 7, 14
- fatty acid beta-oxidation I: 7, 9
- C4 photosynthetic carbon assimilation cycle, PEPCK type: 7, 6
- UMP biosynthesis II: 7, 18
- N10-formyl-tetrahydrofolate biosynthesis: 7, 7
- folate transformations II: 7, 7
- pyridoxal 5'-phosphate biosynthesis I: 7, 7
- L-ascorbate degradation II (bacterial, aerobic): 7, 7
- lipid IVA biosynthesis (P. gingivalis): 7, 5
- lipid A-core biosynthesis (E. coli K-12): 7, 7
- anaerobic energy metabolism (invertebrates, mitochondrial): 6, 11
- C4 photosynthetic carbon assimilation cycle, NAD-ME type: 6, 6
- L-leucine biosynthesis: 6, 5
- ubiquinol-8 biosynthesis (prokaryotic): 6, 6
- TCA cycle VIII (Chlamydia): 6, 11
- Entner-Doudoroff pathway III (semi-phosphorylative): 6, 7
- glycerol degradation to butanol: 6, 9
- superpathway of fermentation (Chlamydomonas reinhardtii): 6, 15
- glyoxylate cycle: 6, 9
- purine ribonucleosides degradation: 6, 3
- L-tryptophan biosynthesis: 6, 5
- L-arginine biosynthesis IV (archaebacteria): 6, 8
- L-lysine biosynthesis II: 6, 8
- L-lysine biosynthesis III: 6, 7
- L-lysine biosynthesis VI: 6, 8
- L-methionine biosynthesis II (plants): 6, 6
- UDP-N-acetylmuramoyl-pentapeptide biosynthesis III (meso-diaminopimelate containing): 6, 7
- pyrimidine deoxyribonucleotides de novo biosynthesis II: 6, 5
- starch biosynthesis: 6, 5
- tetrapyrrole biosynthesis I (from glutamate): 6, 6
- L-citrulline biosynthesis: 6, 16
- adenosine nucleotides degradation I: 6, 13
- NAD de novo biosynthesis I (from aspartate): 6, 5
- lipid IVA biosynthesis: 6, 6
- pyridine nucleotide cycling (plants): 6, 10
- NAD salvage pathway I (PNC VI cycle): 6, 5
- Ac/N-end rule pathway: 6, 1
- tRNA-uridine 2-thiolation and selenation (bacteria): 6, 5
- tetradecanoate biosynthesis (mitochondria): 6, 1
- 4-deoxy-L-threo-hex-4-enopyranuronate degradation: 5, 4
- galactitol degradation: 5, 24
- 1,3-propanediol biosynthesis (engineered): 5, 7
- 3-phenylpropanoate and 3-(3-hydroxyphenyl)propanoate degradation to 2-hydroxypentadienoate: 5, 8
- purine nucleobases degradation I (anaerobic): 5, 8
- pentose phosphate pathway (non-oxidative branch) II: 5, 6
- pentose phosphate pathway (non-oxidative branch): 5, 6
- 3-methylbutanol biosynthesis (engineered): 5, 4
- UDP-N-acetyl-D-glucosamine biosynthesis I: 5, 4
- chorismate biosynthesis from 3-dehydroquinate: 5, 7
- 1-butanol autotrophic biosynthesis (engineered): 5, 7
- fatty acid elongation -- saturated: 5, 6
- ethanolamine utilization: 5, 12
- gallate degradation III (anaerobic): 5, 6
- L-isoleucine biosynthesis III: 5, 13
- pyruvate fermentation to hexanol (engineered): 5, 5
- L-ornithine biosynthesis I: 5, 5
- L-glutamine biosynthesis III: 5, 6
- adenosine nucleotides degradation II: 5, 13
- inosine-5'-phosphate biosynthesis II: 5, 5
- superpathway of 5-aminoimidazole ribonucleotide biosynthesis: 5, 5
- 5-aminoimidazole ribonucleotide biosynthesis II: 5, 5
- 5-aminoimidazole ribonucleotide biosynthesis I: 5, 5
- D-galactose degradation I (Leloir pathway): 5, 8
- D-galacturonate degradation I: 5, 5
- L-arginine degradation II (AST pathway): 5, 5
- UMP biosynthesis I: 5, 8
- UMP biosynthesis III: 5, 8
- type I lipoteichoic acid biosynthesis (S. aureus): 5, 7
- pyrimidine deoxyribonucleotides de novo biosynthesis I: 5, 7
- adenosylcobalamin salvage from cobalamin: 5, 3
- superpathway of adenosylcobalamin salvage from cobinamide I: 5, 4
- adenosylcobinamide-GDP salvage from cobinamide I: 5, 4
- CMP-3-deoxy-D-manno-octulosonate biosynthesis: 5, 6
- L-methionine biosynthesis I: 5, 6
- flavin biosynthesis I (bacteria and plants): 5, 5
- flavin biosynthesis III (fungi): 5, 5
- sucrose biosynthesis I (from photosynthesis): 5, 9
- stachyose degradation: 5, 6
- ppGpp biosynthesis: 5, 3
- sucrose biosynthesis II: 5, 6
- glucose and glucose-1-phosphate degradation: 5, 4
- glycogen degradation II: 5, 5
- L-threonine degradation I: 5, 7
- pyridoxal 5'-phosphate salvage I: 5, 3
- pyridoxal 5'-phosphate salvage II (plants): 5, 3
- 4-amino-2-methyl-5-diphosphomethylpyrimidine biosynthesis II: 5, 5
- peptidoglycan biosynthesis II (staphylococci): 5, 8
- peptidoglycan biosynthesis IV (Enterococcus faecium): 5, 8
- colanic acid (Escherichia coli K12) biosynthesis: 5, 5
- lipid IVA biosynthesis (P. putida): 5, 5
- octanoyl-[acyl-carrier protein] biosynthesis (mitochondria, yeast): 5, 4
- polymyxin resistance: 5, 4
- peptidoglycan recycling II: 5, 8
- CDP-diacylglycerol biosynthesis II: 4, 4
- phosphopantothenate biosynthesis I: 4, 4
- 2-methylcitrate cycle I: 4, 4
- ubiquinol-8 biosynthesis (eukaryotic): 4, 4
- GDP-mannose biosynthesis: 4, 5
- photosynthetic 3-hydroxybutanoate biosynthesis (engineered): 4, 6
- Entner-Doudoroff pathway II (non-phosphorylative): 4, 5
- N-acetyl-D-galactosamine degradation: 4, 7
- D-galactosamine and N-acetyl-D-galactosamine degradation: 4, 7
- acetylene degradation: 4, 10
- L-valine biosynthesis: 4, 10
- L-isoleucine biosynthesis IV: 4, 10
- L-glutamate degradation V (via hydroxyglutarate): 4, 7
- fatty acid beta-oxidation II (peroxisome): 4, 6
- fatty acid beta-oxidation VI (peroxisome): 4, 6
- purine deoxyribonucleosides degradation I: 4, 2
- adenine and adenosine salvage III: 4, 4
- S-adenosyl-L-methionine salvage I: 4, 5
- autoinducer AI-2 biosynthesis I: 4, 2
- autoinducer AI-2 biosynthesis II (Vibrio): 4, 2
- nucleoside and nucleotide degradation (archaea): 4, 3
- inosine-5'-phosphate biosynthesis I: 4, 3
- anaerobic energy metabolism (invertebrates, cytosol): 4, 8
- glycogen degradation I: 4, 5
- urea cycle: 4, 6
- L-arginine biosynthesis I (via L-ornithine): 4, 6
- biotin-carboxyl carrier protein assembly: 4, 5
- 3-hydroxypropanoate cycle: 4, 7
- L-carnitine degradation I: 4, 4
- reactive oxygen species degradation: 4, 6
- CDP-diacylglycerol biosynthesis I: 4, 4
- pyrimidine deoxyribonucleotides de novo biosynthesis III: 4, 6
- superpathway of adenosylcobalamin salvage from cobinamide II: 4, 4
- adenosylcobinamideGDP salvage from cobinamide II: 4, 4
- pyrimidine deoxyribonucleosides salvage: 4, 3
- biotin biosynthesis from 8-amino-7-oxononanoate I: 4, 4
- CMP-8-amino-3,8-dideoxy-D-manno-octulosonate biosynthesis: 4, 4
- D-fructuronate degradation: 4, 4
- coenzyme A biosynthesis I (prokaryotic): 4, 3
- siroheme biosynthesis: 4, 2
- dTDP-N-acetylthomosamine biosynthesis: 4, 4
- thiazole component of thiamine diphosphate biosynthesis I: 4, 4
- folate polyglutamylation: 4, 2
- formaldehyde oxidation VII (THF pathway): 4, 2
- pyruvate fermentation to propanoate I: 4, 11
- superpathway of glyoxylate cycle and fatty acid degradation: 4, 9
- incomplete reductive TCA cycle: 4, 11
- D-galactarate degradation I: 4, 6
- photorespiration: 4, 6
- glycolate and glyoxylate degradation I: 4, 8
- D-glucarate degradation I: 4, 7
- NAD/NADP-NADH/NADPH cytosolic interconversion (yeast): 4, 4
- glycogen biosynthesis I (from ADP-D-Glucose): 4, 4
- UDP-N-acetyl-D-glucosamine biosynthesis II: 4, 4
- UDP-N-acetyl-D-galactosamine biosynthesis II: 4, 4
- L-proline biosynthesis I: 4, 3
- L-Ndelta-acetylornithine biosynthesis: 4, 3
- glycine betaine degradation I: 4, 4
- guanosine nucleotides degradation III: 4, 13
- inosine 5'-phosphate degradation: 4, 13
- superpathway of (Kdo)2-lipid A biosynthesis: 4, 4
- C4 photosynthetic carbon assimilation cycle, NADP-ME type: 4, 4
- NAD salvage pathway V (PNC V cycle): 4, 4
- NAD salvage pathway II (PNC IV cycle): 4, 3
- heme b biosynthesis I (aerobic): 4, 5
- 3,8-divinyl-chlorophyllide a biosynthesis III (aerobic, light independent): 4, 5
- 3,8-divinyl-chlorophyllide a biosynthesis I (aerobic, light-dependent): 4, 5
- allantoin degradation IV (anaerobic): 4, 5
- L-rhamnose degradation I: 4, 3
- peptidoglycan biosynthesis V (beta-lactam resistance): 4, 4
- hypoglycin biosynthesis: 4, 4
- stearate biosynthesis II (bacteria and plants): 4, 7
- peptidoglycan maturation (meso-diaminopimelate containing): 4, 9
- Arg/N-end rule pathway (eukaryotic): 4, 1
- putrescine degradation II: 4, 4
- lipid IVA biosynthesis (2,3-diamino-2,3-dideoxy-D-glucopyranose-containing): 4, 4
- CDP-diacylglycerol biosynthesis III: 3, 3
- 3,6-anhydro-alpha-L-galactopyranose degradation: 3, 3
- L-ascorbate biosynthesis VI (engineered pathway): 3, 3
- chitin degradation to ethanol: 3, 4
- PWY1ZNC-1: 3, 4
- ascorbate recycling (cytosolic): 3, 1
- pentose phosphate pathway (partial): 3, 3
- 2-methylcitrate cycle II: 3, 3
- 2-hydroxypenta-2,4-dienoate degradation: 3, 5
- poly(glycerol phosphate) wall teichoic acid biosynthesis: 3, 3
- poly(ribitol phosphate) wall teichoic acid biosynthesis I (B. subtilis): 3, 3
- poly(3-O-beta-D-glucopyranosyl-N-acetylgalactosamine 1-phosphate) wall teichoic acid biosynthesis: 3, 3
- poly(ribitol phosphate) wall teichoic acid biosynthesis II (S. aureus): 3, 3
- citrate lyase activation: 3, 3
- L-selenocysteine biosynthesis I (bacteria): 3, 3
- 2-oxoglutarate decarboxylation to succinyl-CoA: 3, 3
- drosopterin and aurodrosopterin biosynthesis: 3, 3
- ADP-L-glycero-beta-D-manno-heptose biosynthesis: 3, 3
- formaldehyde oxidation I: 3, 3
- pentose phosphate pathway (oxidative branch) I: 3, 3
- pyruvate fermentation to ethanol I: 3, 10
- 2'-deoxy-alpha-D-ribose 1-phosphate degradation: 3, 6
- L-lysine fermentation to acetate and butanoate: 3, 6
- pyruvate fermentation to acetate IV: 3, 6
- pyruvate fermentation to acetate II: 3, 4
- pyruvate fermentation to isobutanol (engineered): 3, 9
- L-isoleucine biosynthesis II: 3, 9
- crotonate fermentation (to acetate and cyclohexane carboxylate): 3, 5
- pyruvate fermentation to butanoate: 3, 5
- pyruvate fermentation to butanol II (engineered): 3, 5
- glutaryl-CoA degradation: 3, 5
- pyruvate fermentation to butanol I: 3, 5
- N-acetylneuraminate and N-acetylmannosamine degradation I: 3, 3
- purine deoxyribonucleosides degradation II: 3, 2
- adenine salvage: 3, 4
- adenine and adenosine salvage V: 3, 3
- L-cysteine biosynthesis VI (reverse transsulfuration): 3, 3
- (aminomethyl)phosphonate degradation: 3, 3
- glyphosate degradation III: 3, 3
- adenosine ribonucleotides de novo biosynthesis: 3, 3
- adenosine deoxyribonucleotides de novo biosynthesis II: 3, 5
- inosine-5'-phosphate biosynthesis III: 3, 3
- L-arabinose degradation I: 3, 5
- L-homoserine biosynthesis: 3, 4
- dipicolinate biosynthesis: 3, 5
- beta-D-glucuronide and D-glucuronate degradation: 3, 2
- glyoxylate assimilation: 3, 6
- pyrimidine deoxyribonucleotides de novo biosynthesis IV: 3, 6
- pyrimidine deoxyribonucleotides biosynthesis from CTP: 3, 6
- L-phenylalanine biosynthesis I: 3, 5
- L-tyrosine biosynthesis I: 3, 4
- adenosylcobalamin biosynthesis from adenosylcobinamide-GDP I: 3, 3
- UTP and CTP dephosphorylation I: 3, 6
- pyrimidine deoxyribonucleosides degradation: 3, 3
- pyrimidine ribonucleosides salvage I: 3, 2
- D-arabinose degradation I: 3, 3
- D-galactonate degradation: 3, 3
- coenzyme A biosynthesis II (eukaryotic): 3, 3
- biotin biosynthesis from 8-amino-7-oxononanoate II: 3, 3
- vanchrobactin biosynthesis: 3, 2
- 2,3-dihydroxybenzoate biosynthesis: 3, 6
- dTMP de novo biosynthesis (mitochondrial): 3, 3
- tetrahydrofolate biosynthesis: 3, 4
- factor 430 biosynthesis: 3, 2
- cob(II)yrinate a,c-diamide biosynthesis I (early cobalt insertion): 3, 2
- flavin biosynthesis II (archaea): 3, 4
- thiazole component of thiamine diphosphate biosynthesis II: 3, 4
- GDP-L-fucose biosynthesis I (from GDP-D-mannose): 3, 2
- bacterial bioluminescence: 3, 4
- enterobacterial common antigen biosynthesis: 3, 4
- fucose degradation: 3, 3
- glycine biosynthesis II: 3, 4
- glycine cleavage: 3, 4
- GDP-L-colitose biosynthesis: 3, 1
- guanosine deoxyribonucleotides de novo biosynthesis II: 3, 5
- glucosylglycerol biosynthesis: 3, 3
- sucrose degradation II (sucrose synthase): 3, 4
- chitin derivatives degradation: 3, 4
- guanosine ribonucleotides de novo biosynthesis: 3, 3
- 6-hydroxymethyl-dihydropterin diphosphate biosynthesis I: 3, 3
- 6-hydroxymethyl-dihydropterin diphosphate biosynthesis III (Chlamydia): 3, 3
- guanosine nucleotides degradation II: 3, 12
- heme b biosynthesis II (oxygen-independent): 3, 5
- 3,8-divinyl-chlorophyllide a biosynthesis II (anaerobic): 3, 5
- 2-carboxy-1,4-naphthoquinol biosynthesis: 3, 4
- nicotine biosynthesis: 3, 3
- superpathway of nicotine biosynthesis: 3, 3
- L-ascorbate degradation I (bacterial, anaerobic): 3, 5
- L-lyxose degradation: 3, 5
- L-lysine degradation I: 3, 4
- L-lysine degradation X: 3, 4
- NAD(P)/NADPH interconversion: 3, 18
- NAD biosynthesis from 2-amino-3-carboxymuconate semialdehyde: 3, 3
- aerobic respiration III (alternative oxidase pathway): 3, 20
- nitrate reduction X (dissimilatory, periplasmic): 3, 14
- tetrapyrrole biosynthesis II (from glycine): 3, 3
- PWY-8187: 3, 3
- L-citrulline degradation: 3, 6
- L-serine biosynthesis I: 3, 3
- glycogen biosynthesis III (from alpha-maltose 1-phosphate): 3, 3
- L-cysteine biosynthesis VII (from S-sulfo-L-cysteine): 3, 2
- heme b biosynthesis V (aerobic): 3, 4
- thiamine salvage IV (yeast): 3, 4
- thiamine formation from pyrithiamine and oxythiamine (yeast): 3, 4
- cyanate degradation: 3, 3
- cinnamate and 3-hydroxycinnamate degradation to 2-hydroxypentadienoate: 3, 6
- xyloglucan degradation II (exoglucanase): 3, 2
- L-ascorbate degradation III: 3, 0
- fatty acid salvage: 3, 4
- ethylene biosynthesis III (microbes): 3, 3
- seleno-amino acid biosynthesis (plants): 3, 4
- L-proline degradation I: 3, 1
- guadinomine B biosynthesis: 3, 4
- L-cysteine degradation II: 3, 1
- L-tryptophan degradation II (via pyruvate): 3, 1
- L-serine degradation: 3, 3
- lipoprotein posttranslational modification: 3, 3
- biotin biosynthesis from 8-amino-7-oxononanoate III: 3, 3
- adeninyl adenosylcobamide biosynthesis from adenosylcobinamide-GDP: 3, 3
- benzimidazolyl adenosylcobamide biosynthesis from adenosylcobinamide-GDP: 3, 3
- 5-hydroxybenzimidazolyl adenosylcobamide biosynthesis from adenosylcobinamide-GDP: 3, 3
- 5-methoxybenzimidazolyl adenosylcobamide biosynthesis from adenosylcobinamide-GDP: 3, 3
- 5-methoxy-6-methylbenzimidazolyl adenosylcobamide biosynthesis from adenosylcobinamide-GDP: 3, 3
- 5-methylbenzimidazolyl adenosylcobamide biosynthesis from adenosylcobinamide-GDP: 3, 3
- 2-methyladeninyl adenosylcobamide biosynthesis from adenosylcobinamide-GDP: 3, 3
- arsenate detoxification I: 3, 3
- arsenic detoxification (yeast): 3, 1
- dipyrromethane cofactor biosynthesis: 3, 1
- spermine and spermidine degradation II: 3, 0
- guanosine nucleotides degradation I: 3, 12
- pyruvate decarboxylation to acetyl CoA: 3, 3
- queuosine biosynthesis: 3, 3
- fructoselysine and psicoselysine degradation: 3, 3
- thiamine salvage II: 3, 4
- ketogluconate metabolism: 2, 3
- glycerol-3-phosphate shuttle: 2, 4
- quinate degradation I: 2, 2
- tetrahydropteridine recycling: 2, 1
- assimilatory sulfate reduction I: 2, 3
- ascorbate glutathione cycle: 2, 1
- phosphopantothenate biosynthesis III (archaebacteria): 2, 2
- peptidoglycan biosynthesis III (mycobacteria): 2, 3
- L-selenocysteine biosynthesis II (archaea and eukaryotes): 2, 2
- quinate degradation II: 2, 2
- 3-dehydroquinate biosynthesis I: 2, 4
- acyl carrier protein metabolism: 2, 4
- vancomycin resistance I: 2, 3
- erythro-tetrahydrobiopterin biosynthesis I: 2, 2
- threo-tetrahydrobiopterin biosynthesis: 2, 2
- CMP-legionaminate biosynthesis I: 2, 2
- superpathway of glycolysis and the Entner-Doudoroff pathway: 2, 2
- PWY-8254: 2, 1
- L-threonine degradation IV: 2, 4
- pyruvate fermentation to ethanol III: 2, 7
- ethanol degradation I: 2, 7
- 2-deoxy-D-ribose degradation I: 2, 5
- ethanol degradation IV: 2, 3
- ethanol degradation II: 2, 6
- acetate and ATP formation from acetyl-CoA I: 2, 3
- methanogenesis from acetate: 2, 3
- pyruvate fermentation to (R)-acetoin I: 2, 7
- pyruvate fermentation to (S)-acetoin: 2, 7
- 2-methylpropene degradation: 2, 5
- mevalonate pathway II (archaea): 2, 5
- (R)- and (S)-3-hydroxybutanoate biosynthesis (engineered): 2, 5
- isoprene biosynthesis II (engineered): 2, 5
- acetyl-CoA fermentation to butanoate: 2, 5
- mevalonate pathway III (archaea): 2, 5
- mevalonate pathway IV (archaea): 2, 5
- 2-deoxy-D-ribose degradation II: 2, 5
- mevalonate pathway I: 2, 5
- methyl tert-butyl ether degradation: 2, 5
- PWY66-429: 2, 5
- N-acetylneuraminate and N-acetylmannosamine degradation II: 2, 2
- L-cysteine biosynthesis I: 2, 3
- fatty acid beta-oxidation (peroxisome, yeast): 2, 4
- 4-aminobenzoate biosynthesis: 2, 4
- adenine and adenosine salvage II: 2, 2
- adenine and adenosine salvage I: 2, 2
- sulfate activation for sulfonation: 2, 3
- L-arginine degradation III (arginine decarboxylase/agmatinase pathway): 2, 3
- putrescine biosynthesis I: 2, 3
- L-threonine degradation II: 2, 2
- trehalose degradation VI (periplasmic): 2, 6
- allantoin degradation to ureidoglycolate II (ammonia producing): 2, 2
- putrescine degradation IV: 2, 1
- putrescine degradation I: 2, 2
- ammonia oxidation III: 2, 1
- spermidine biosynthesis III: 2, 3
- nitric oxide biosynthesis II (mammals): 2, 2
- L-glutamate degradation II: 2, 2
- L-asparagine degradation III (mammalian): 2, 4
- L-aspartate degradation II: 2, 3
- superpathway of L-aspartate and L-asparagine biosynthesis: 2, 4
- platensimycin biosynthesis: 2, 4
- 3-dehydroquinate biosynthesis II (archaea): 2, 4
- grixazone biosynthesis: 2, 4
- spermidine biosynthesis II: 2, 4
- ectoine biosynthesis: 2, 4
- L-methionine biosynthesis IV: 2, 4
- norspermidine biosynthesis: 2, 4
- glycine betaine biosynthesis I (Gram-negative bacteria): 2, 2
- glycine betaine biosynthesis III (plants): 2, 1
- choline degradation IV: 2, 1
- choline degradation I: 2, 2
- L-isoleucine biosynthesis V: 2, 2
- L-alanine biosynthesis I: 2, 2
- superoxide radicals degradation: 2, 5
- citrate degradation: 2, 3
- cobalamin salvage (eukaryotic): 2, 3
- adenosylcobalamin biosynthesis from adenosylcobinamide-GDP II: 2, 2
- adenosylcobinamide-GDP biosynthesis from cobyrinate a,c-diamide: 2, 2
- UTP and CTP de novo biosynthesis: 2, 3
- homocysteine and cysteine interconversion: 2, 3
- pyrimidine ribonucleosides salvage III: 2, 4
- pyrimidine ribonucleosides salvage II: 2, 4
- pyrimidine ribonucleosides degradation: 2, 2
- L-glucose degradation: 2, 2
- anguibactin biosynthesis: 2, 2
- vibriobactin biosynthesis: 2, 2
- acinetobactin biosynthesis: 2, 2
- bacillibactin biosynthesis: 2, 2
- sophorosyloxydocosanoate deacetylation: 2, 1
- hydrogen to dimethyl sulfoxide electron transfer: 2, 9
- formate to dimethyl sulfoxide electron transfer: 2, 9
- dTDP-D-olivose, dTDP-D-oliose and dTDP-D-mycarose biosynthesis: 2, 2
- dTDP-D-desosamine biosynthesis: 2, 2
- dTDP-D-forosamine biosynthesis: 2, 2
- dTDP-beta-L-4-epi-vancosamine biosynthesis: 2, 2
- dTDP-L-rhamnose biosynthesis: 2, 2
- dTDP-D-beta-fucofuranose biosynthesis: 2, 2
- dTDP-4-O-demethyl-beta-L-noviose biosynthesis: 2, 2
- dTDP-alpha-D-mycaminose biosynthesis: 2, 2
- dTDP-D-ravidosamine and dTDP-4-acetyl-D-ravidosamine biosynthesis: 2, 2
- dTDP-6-deoxy-alpha-D-allose biosynthesis: 2, 2
- dTDP-beta-L-digitoxose biosynthesis: 2, 2
- dTDP-L-megosamine biosynthesis: 2, 2
- dTDP-L-daunosamine biosynthesis: 2, 2
- dTDP-3-acetamido-3,6-dideoxy-alpha-D-glucose biosynthesis: 2, 2
- dTDP-3-acetamido-alpha-D-fucose biosynthesis: 2, 2
- dTDP-L-mycarose biosynthesis: 2, 2
- dTDP-N-acetylviosamine biosynthesis: 2, 2
- dTDP-L-olivose biosynthesis: 2, 2
- pyrimidine deoxyribonucleotide phosphorylation: 2, 2
- pyrimidine deoxyribonucleotides dephosphorylation: 2, 2
- methyl ketone biosynthesis (engineered): 2, 2
- unsaturated, even numbered fatty acid beta-oxidation: 2, 2
- polyphosphate metabolism: 2, 4
- flavin biosynthesis IV (mammalian): 2, 1
- 5,6-dimethylbenzimidazole biosynthesis I (aerobic): 2, 5
- nitrate reduction III (dissimilatory): 2, 12
- trans, trans-farnesyl diphosphate biosynthesis: 2, 3
- bisabolene biosynthesis (engineered): 2, 3
- all-trans-farnesol biosynthesis: 2, 3
- lactate biosynthesis (archaea): 2, 2
- GABA shunt: 2, 4
- nicotine degradation I (pyridine pathway): 2, 3
- 4-aminobutanoate degradation II: 2, 3
- 4-aminobutanoate degradation V: 2, 4
- 4-aminobutanoate degradation III: 2, 3
- D-galactose detoxification: 2, 2
- tetrahydrofolate salvage from 5,10-methenyltetrahydrofolate: 2, 2
- Salmonella enterica serotype O:54 O antigen biosynthesis: 2, 2
- Escherichia coli serotype O:1B/Salmonella enterica serotype O:42 O antigen biosynthesis: 2, 2
- Escherichia coli serotype O:85/Salmonella enterica serotype O:17 O antigen biosynthesis: 2, 2
- UDP-alpha-D-glucose biosynthesis I: 2, 3
- sucrose degradation III (sucrose invertase): 2, 2
- trehalose degradation I (low osmolarity): 2, 2
- trehalose degradation V: 2, 2
- trehalose degradation II (cytosolic): 2, 3
- GDP-glucose biosynthesis: 2, 2
- L-idonate degradation: 2, 2
- sorbitol biosynthesis II: 2, 1
- glucose degradation (oxidative): 2, 1
- N-acetylglucosamine degradation I: 2, 3
- L-glutamate biosynthesis I: 2, 12
- glutathione-peroxide redox reactions: 2, 2
- glutathione biosynthesis: 2, 2
- L-ornithine biosynthesis II: 2, 2
- glycerol degradation I: 2, 4
- glycolate and glyoxylate degradation II: 2, 5
- glycerophosphodiester degradation: 2, 5
- methylglyoxal degradation I: 2, 2
- PWY-5386-1: 2, 2
- 6-hydroxymethyl-dihydropterin diphosphate biosynthesis IV (Plasmodium): 2, 2
- tetrahydromonapterin biosynthesis: 2, 2
- guanine and guanosine salvage: 2, 3
- 6-hydroxymethyl-dihydropterin diphosphate biosynthesis II (Methanocaldococcus): 2, 2
- tetrahydromethanopterin biosynthesis: 2, 2
- S-adenosyl-L-methionine cycle II: 2, 3
- L-methionine biosynthesis III: 2, 2
- L-threonine biosynthesis: 2, 2
- Entner-Doudoroff shunt: 2, 2
- D-glucosaminate degradation: 2, 20
- UDP-N-acetyl-D-galactosamine biosynthesis III: 2, 2
- methylglyoxal degradation V: 2, 2
- (Kdo)2-lipid A biosynthesis I: 2, 3
- N-end rule pathway I (prokaryotic): 2, 1
- fatty acid biosynthesis initiation I: 2, 5
- crotonyl-CoA/ethylmalonyl-CoA/hydroxybutyryl-CoA cycle (engineered): 2, 3